Lactobacillus reuteri strain 105n (Tjmoutinho/Lactobacillus): Anthocyanin biosynthesis
Organism: Limosilactobacillus reuteri
6 reactions and 1 gene.
The model file names no subsystems; reactions are grouped by the subsystem or pathway that their identifiers have in BiGG, VMH, KEGG or MetaCyc, so a group may be only a fragment of its pathway.

- 4-Coumaroyl-CoA + Pelargonin <=> CoA + Pelargonidin 3-O-beta-D-glucoside 5-O-(6-coumaroyl-beta-D-glucoside) in the cytosol. hydroxycinnamoyl-CoA:anthocyanidin 3,5-diglucoside 5-O-glucoside-6'''-O-hydroxycinnamoyltransferase (EC 2.3.1.153), encoded by 1598_._340_._peg_._837.
- Caffeoyl-CoA + Cyanin <=> CoA + Cyanidin 3-glucoside 5-caffeoylglucoside in the cytosol. hydroxycinnamoyl-CoA:anthocyanidin 3,5-diglucoside 5-O-glucoside-6'''-O-hydroxycinnamoyltransferase (EC 2.3.1.153), encoded by 1598_._340_._peg_._837.
- Caffeoyl-CoA + Delphin <=> CoA + Delphinidin 3-glucoside 5-caffoyl-glucoside in the cytosol. hydroxycinnamoyl-CoA:anthocyanidin 3,5-diglucoside 5-O-glucoside-6'''-O-hydroxycinnamoyltransferase (EC 2.3.1.153), encoded by 1598_._340_._peg_._837.
- 4-Coumaroyl-CoA + Delphin <=> CoA + Delphinidin 3-O-beta-D-glucoside 5-O-(6-coumaroyl-beta-D-glucoside) in the cytosol. hydroxycinnamoyl-CoA:anthocyanidin 3,5-diglucoside 5-O-glucoside-6'''-O-hydroxycinnamoyltransferase (EC 2.3.1.153), encoded by 1598_._340_._peg_._837.
- Caffeoyl-CoA + Pelargonin <=> CoA + Pelargonidin 3-glucoside 5-caffeoylglucoside in the cytosol. hydroxycinnamoyl-CoA:anthocyanidin 3,5-diglucoside 5-O-glucoside-6'''-O-hydroxycinnamoyltransferase (EC 2.3.1.153), encoded by 1598_._340_._peg_._837.
- 4-Coumaroyl-CoA + Cyanin <=> CoA + Cyanidin 3-O-beta-D-glucoside 5-O-(6-coumaroyl-beta-D-glucoside) in the cytosol. hydroxycinnamoyl-CoA:anthocyanidin 3,5-diglucoside 5-O-glucoside-6'''-O-hydroxycinnamoyltransferase (EC 2.3.1.153), encoded by 1598_._340_._peg_._837.